376_genome (pavan-kumar-s/community_modelling): aerobic respiration I (cytochrome c)
Organism: an organism or community that the file does not name
20 reactions and 14 genes.

1. Ferrocytochrome-c:oxygen oxidoreductase (rxn00058_c0), EC 1.9.3.1
   4 H+ + O2 + 4 Cytochrome c2+ → 2 H2O + 4 Cytochrome c3+  (cytosol)
   Genes: NODE_2_601539_602405

2. quinone reductase (rxn05747_c0), EC 7.1.1.2, 1.6.5.3
   H+ + NADH + Menaquinone 7 → NAD + mql7  (cytosol)
   Genes: (NODE_11_6861_8081 or NODE_8_247835_246216) and NODE_2_279725_281491 and NODE_2_281529_283274 and (NODE_7_201085_202752 or NODE_7_202899_204320) and NODE_7_204490_205722 and NODE_7_196755_197843 and NODE_7_198353_199336

3. NADH:ubiquinone oxidoreductase (rxn06108_c0), EC 7.1.1.2, 1.6.5.3
   H+ + NADH + Q → NAD + QH2  (cytosol)
   Genes: (NODE_11_6861_8081 or NODE_8_247835_246216) and NODE_2_279725_281491 and NODE_2_281529_283274 and (NODE_7_201085_202752 or NODE_7_202899_204320 or NODE_7_198419_199351) and NODE_7_204490_205722 and NODE_7_196824_198263

4. NADH dehydrogenase (ubiquinone-8 & 3 protons) (periplasm) (rxn08972_c0), EC 7.1.1.2, 1.6.5.3
   5 H+ [cytosol] + NADH [cytosol] + Ubiquinone-8 [cytosol] ⇌ NAD [cytosol] + 4 H+ [extracellular space] + Ubiquinol-8 [cytosol]
   Genes: (NODE_11_6861_8081 or NODE_8_247835_246216) and NODE_2_279725_281491 and NODE_2_281529_283274 and (NODE_7_201085_202752 or NODE_7_202899_204320) and NODE_7_204490_205722 and NODE_7_196755_197843 and NODE_7_198353_199336

5. dihydronicotinamide adenine dinucleotide-coenzyme Q reductase (rxn08975_c0), EC 7.1.1.2, 1.6.5.3
   H+ + NADH + Ubiquinone-8 → NAD + Ubiquinol-8  (cytosol)
   Genes: (NODE_11_6861_8081 or NODE_8_247835_246216) and NODE_2_279725_281491 and NODE_2_281529_283274 and (NODE_7_201085_202752 or NODE_7_202899_204320) and NODE_7_204490_205722 and NODE_7_196755_197843 and NODE_7_198353_199336

6. Complex I dehydrogenase (rxn09523_c0), EC 7.1.1.2, 1.6.5.3
   H+ + NADH + Ubiquinone-6 → NAD + Ubiquinol-6  (cytosol)
   Genes: (NODE_11_6861_8081 or NODE_8_247835_246216) and NODE_2_279725_281491 and NODE_2_281529_283274 and (NODE_7_201085_202752 or NODE_7_202899_204320) and NODE_7_204490_205722 and NODE_7_196755_197843 and NODE_7_198353_199336

7. NADH dehydrogenase (menaquinone-7 & 4 protons) (rxn13727_c0), EC 7.1.1.2, 1.6.5.3
   5 H+ [cytosol] + NADH [cytosol] + Menaquinone 7 [cytosol] → NAD [cytosol] + 4 H+ [extracellular space] + mql7 [cytosol]
   Genes: (NODE_11_6861_8081 or NODE_8_247835_246216) and NODE_2_279725_281491 and NODE_2_281529_283274 and (NODE_7_201085_202752 or NODE_7_202899_204320) and NODE_7_204490_205722 and NODE_7_196755_197843 and NODE_7_198353_199336

8. NADH dehydrogenase (methylmenaquinone-7 & 4 protons) (rxn13729_c0), EC 7.1.1.2, 1.6.5.3
   5 H+ [cytosol] + NADH [cytosol] + methylmenaquinone 7 [cytosol] ⇌ NAD [cytosol] + 4 H+ [extracellular space] + methymenaquinol 7 [cytosol]
   Genes: (NODE_11_6861_8081 or NODE_8_247835_246216) and NODE_2_279725_281491 and NODE_2_281529_283274 and (NODE_7_201085_202752 or NODE_7_202899_204320) and NODE_7_204490_205722 and NODE_7_196755_197843 and NODE_7_198353_199336

9. fumarate reductase (rxn08527_c0), EC 1.3.5.1
   Fumarate + Menaquinol 8 → Succinate + Menaquinone 8  (cytosol)
   Genes: NODE_1_200805_202775 or NODE_1_513020_511458

10. fumarate reductase complex (i.e. FRD, involved in anaerobic respiration, repressed in aerobic respiration) (rxn09272_c0), EC 1.3.5.1
   Succinate + Ubiquinone-8 → Fumarate + Ubiquinol-8  (cytosol)
   Genes: NODE_1_200805_202775 or NODE_1_513020_511458

11. fumarate reductase (rxn08528_c0), EC 1.3.5.1
   Fumarate + 2-Demethylmenaquinol 8 → Succinate + 2-Demethylmenaquinone 8  (cytosol)
   Genes: NODE_1_200805_202775 or NODE_1_513020_511458

12. Succinic dehydrogenase (rxn09417_c0), EC 1.3.5.1
   Succinate + Ubiquinone-6 → Fumarate + Ubiquinol-6  (cytosol)
   Genes: NODE_1_200805_202775 or NODE_1_513020_511458

13. succinate dehydrogenase (menaquinol 7:0 proton) (rxn13706_c0), EC 1.3.5.1
   Fumarate [cytosol] + mql7 [extracellular space] ⇌ Succinate [cytosol] + Menaquinone 7 [extracellular space]
   Genes: NODE_1_200805_202775 or NODE_1_513020_511458

14. succinate dehydrogenase (methylmenaquinol 7: 0proton) (rxn13707_c0), EC 1.3.5.1
   Fumarate [cytosol] + methymenaquinol 7 [extracellular space] → Succinate [cytosol] + methylmenaquinone 7 [extracellular space]
   Genes: NODE_1_200805_202775 or NODE_1_513020_511458

15. quinone reductase (rxn08976_c0), EC 7.1.1.2, 1.6.5.3
   H+ + NADH + 2-Demethylmenaquinone 8 → NAD + 2-Demethylmenaquinol 8  (cytosol)
   Genes: (NODE_11_6861_8081 or NODE_8_247835_246216) and NODE_2_279725_281491 and NODE_2_281529_283274 and (NODE_7_201085_202752 or NODE_7_202899_204320) and NODE_7_204490_205722 and NODE_7_196755_197843 and NODE_7_198353_199336

16. NADH dehydrogenase (demethylmenaquinone-8 & 3 protons) (periplasm) (rxn08974_c0), EC 7.1.1.2, 1.6.5.3
   NAD [cytosol] + 3 H+ [extracellular space] + 2-Demethylmenaquinol 8 [cytosol] → 4 H+ [cytosol] + NADH [cytosol] + 2-Demethylmenaquinone 8 [cytosol]
   Genes: (NODE_11_6861_8081 or NODE_8_247835_246216) and NODE_2_279725_281491 and NODE_2_281529_283274 and (NODE_7_201085_202752 or NODE_7_202899_204320) and NODE_7_204490_205722 and NODE_7_196755_197843 and NODE_7_198353_199336

17. NADH dehydrogenase (demethylmenaquinone-8 & 2.8 protons) (rxn10124_c0), EC 7.1.1.2, 1.6.5.3
   3.8 H+ [cytosol] + NADH [cytosol] + 2-Demethylmenaquinone 8 [cytosol] → NAD [cytosol] + 2.8 H+ [extracellular space] + 2-Demethylmenaquinol 8 [cytosol]
   Genes: (NODE_11_6861_8081 or NODE_8_247835_246216) and NODE_2_279725_281491 and NODE_2_281529_283274 and (NODE_7_201085_202752 or NODE_7_202899_204320) and NODE_7_204490_205722 and NODE_7_196755_197843 and NODE_7_198353_199336

18. NADH dehydrogenase (menaquinone-8 & 0 protons) (rxn08971_c0), EC 7.1.1.2, 1.6.5.3
   H+ + NADH + Menaquinone 8 → NAD + Menaquinol 8  (cytosol)
   Genes: (NODE_11_6861_8081 or NODE_8_247835_246216) and NODE_2_279725_281491 and NODE_2_281529_283274 and (NODE_7_201085_202752 or NODE_7_202899_204320) and NODE_7_204490_205722 and NODE_7_196755_197843 and NODE_7_198353_199336

19. NADH dehydrogenase (menaquinone-8 & 3 protons) (periplasm) (rxn08973_c0), EC 7.1.1.2, 1.6.5.3
   NAD [cytosol] + 3 H+ [extracellular space] + Menaquinol 8 [cytosol] → 4 H+ [cytosol] + NADH [cytosol] + Menaquinone 8 [cytosol]
   Genes: (NODE_11_6861_8081 or NODE_8_247835_246216) and NODE_2_279725_281491 and NODE_2_281529_283274 and (NODE_7_201085_202752 or NODE_7_202899_204320) and NODE_7_204490_205722 and NODE_7_196755_197843 and NODE_7_198353_199336

20. NADH dehydrogenase (menaquinone-8 & 2 protons) (rxn10123_c0), EC 7.1.1.2, 1.6.5.3
   3 H+ [cytosol] + NADH [cytosol] + Menaquinone 8 [cytosol] → NAD [cytosol] + 2 H+ [extracellular space] + Menaquinol 8 [cytosol]
   Genes: (NODE_11_6861_8081 or NODE_8_247835_246216) and NODE_2_279725_281491 and NODE_2_281529_283274 and (NODE_7_201085_202752 or NODE_7_202899_204320) and NODE_7_204490_205722 and NODE_7_196755_197843 and NODE_7_198353_199336